bin9.mdl (vicru93/Community-scale-metabolic-modelling-in-AD): Transport
Organism: an organism or community that the file does not name
35 reactions and 15 genes.
The model file names no subsystems; reactions are grouped by the subsystem or pathway that their identifiers have in BiGG, VMH, KEGG or MetaCyc, so a group may be only a fragment of its pathway.

reaction | equation | compartment | EC | gene rule | PMID
rxn10344_c0: Lead (Pb+2) ABC transporter | H2O [cytosol] + ATP [cytosol] + Pb [cytosol] => ADP [cytosol] + Phosphate [cytosol] + H+ [cytosol] + Pb [extracellular space] | several | - | bin9_SPAdes_re-assembly_contigs.fa_assembly.RAST.CDS.1677 and bin9_SPAdes_re-assembly_contigs.fa_assembly.RAST.CDS.452 and bin9_SPAdes_re-assembly_contigs.fa_assembly.RAST.CDS.269 | -
rxn05542_c0: oligopeptide-transporting ATPase | H2O [cytosol] + ATP [cytosol] + L-alanylglycine [extracellular space] => ADP [cytosol] + Phosphate [cytosol] + H+ [cytosol] + L-alanylglycine [cytosol] | several | 3.6.3.23 | bin9_SPAdes_re-assembly_contigs.fa_assembly.RAST.CDS.364_mRNA and bin9_SPAdes_re-assembly_contigs.fa_assembly.RAST.CDS.364 | -
rxn05545_c0: Dipeptide transport via ABC system (ala-thr) | H2O [cytosol] + ATP [cytosol] + ala-L-Thr-L [extracellular space] => ADP [cytosol] + Phosphate [cytosol] + H+ [cytosol] + ala-L-Thr-L [cytosol] | several | 3.A.1.5.- | bin9_SPAdes_re-assembly_contigs.fa_assembly.RAST.CDS.364_mRNA and bin9_SPAdes_re-assembly_contigs.fa_assembly.RAST.CDS.364 | -
rxn05541_c0: Dipeptide transport via ABC system (ala-glu) | H2O [cytosol] + ATP [cytosol] + ala-L-glu-L [extracellular space] => ADP [cytosol] + Phosphate [cytosol] + H+ [cytosol] + ala-L-glu-L [cytosol] | several | 3.A.1.5.- | bin9_SPAdes_re-assembly_contigs.fa_assembly.RAST.CDS.364_mRNA and bin9_SPAdes_re-assembly_contigs.fa_assembly.RAST.CDS.364 | -
rxn10481_c0: Copper transport via ABC system | H2O [cytosol] + ATP [cytosol] + Cu2+ [extracellular space] => ADP [cytosol] + Phosphate [cytosol] + Cu2+ [cytosol] + H+ [cytosol] | several | - | bin9_SPAdes_re-assembly_contigs.fa_assembly.RAST.CDS.1677 and bin9_SPAdes_re-assembly_contigs.fa_assembly.RAST.CDS.452 and bin9_SPAdes_re-assembly_contigs.fa_assembly.RAST.CDS.269 | -
rxn05535_c0: oligopeptide-transporting ATPase | H2O [cytosol] + ATP [cytosol] + Gly-Met [extracellular space] => ADP [cytosol] + Phosphate [cytosol] + H+ [cytosol] + Gly-Met [cytosol] | several | 3.6.3.23 | bin9_SPAdes_re-assembly_contigs.fa_assembly.RAST.CDS.364_mRNA and bin9_SPAdes_re-assembly_contigs.fa_assembly.RAST.CDS.364 | -
rxn05150_c0: zinc transport via ABC system | H2O [cytosol] + ATP [cytosol] + Zn2+ [extracellular space] => ADP [cytosol] + Phosphate [cytosol] + Zn2+ [cytosol] + H+ [cytosol] | several | 3.A.1.15.-, 7.2.2.s | bin9_SPAdes_re-assembly_contigs.fa_assembly.RAST.CDS.1474_mRNA and bin9_SPAdes_re-assembly_contigs.fa_assembly.RAST.CDS.1475 and bin9_SPAdes_re-assembly_contigs.fa_assembly.RAST.CDS.1474 and bin9_SPAdes_re-assembly_contigs.fa_assembly.RAST.CDS.1473 and bin9_SPAdes_re-assembly_contigs.fa_assembly.RAST.CDS.1475_mRNA and bin9_SPAdes_re-assembly_contigs.fa_assembly.RAST.CDS.1473_mRNA | -
rxn05533_c0: oligopeptide-transporting ATPase | H2O [cytosol] + ATP [cytosol] + ala-L-asp-L [extracellular space] => ADP [cytosol] + Phosphate [cytosol] + H+ [cytosol] + ala-L-asp-L [cytosol] | several | 3.6.3.23 | bin9_SPAdes_re-assembly_contigs.fa_assembly.RAST.CDS.364_mRNA and bin9_SPAdes_re-assembly_contigs.fa_assembly.RAST.CDS.364 | -
rxn12850_c0: Gly-Phe ABC transporters | H2O [cytosol] + ATP [cytosol] + Gly-Phe [extracellular space] => ADP [cytosol] + Phosphate [cytosol] + H+ [cytosol] + Gly-Phe [cytosol] | several | 3.A.1.5.- | bin9_SPAdes_re-assembly_contigs.fa_assembly.RAST.CDS.364_mRNA and bin9_SPAdes_re-assembly_contigs.fa_assembly.RAST.CDS.364 | -
rxn12848_c0: Gly-Cys ABC transporters | H2O [cytosol] + ATP [cytosol] + Gly-Cys [extracellular space] => ADP [cytosol] + Phosphate [cytosol] + H+ [cytosol] + Gly-Cys [cytosol] | several | 3.A.1.5.- | bin9_SPAdes_re-assembly_contigs.fa_assembly.RAST.CDS.364_mRNA and bin9_SPAdes_re-assembly_contigs.fa_assembly.RAST.CDS.364 | -
rxn05547_c0: oligopeptide-transporting ATPase | H2O [cytosol] + ATP [cytosol] + Gly-Gln [extracellular space] => ADP [cytosol] + Phosphate [cytosol] + H+ [cytosol] + Gly-Gln [cytosol] | several | 3.6.3.23 | bin9_SPAdes_re-assembly_contigs.fa_assembly.RAST.CDS.364_mRNA and bin9_SPAdes_re-assembly_contigs.fa_assembly.RAST.CDS.364 | -
rxn12851_c0: Gly-Try ABC transporters | H2O [cytosol] + ATP [cytosol] + Gly-Tyr [extracellular space] => ADP [cytosol] + Phosphate [cytosol] + H+ [cytosol] + Gly-Tyr [cytosol] | several | 3.A.1.5.- | bin9_SPAdes_re-assembly_contigs.fa_assembly.RAST.CDS.364_mRNA and bin9_SPAdes_re-assembly_contigs.fa_assembly.RAST.CDS.364 | -
rxn05544_c0: oligopeptide-transporting ATPase | H2O [cytosol] + ATP [cytosol] + Ala-Leu [extracellular space] => ADP [cytosol] + Phosphate [cytosol] + H+ [cytosol] + Ala-Leu [cytosol] | several | 3.6.3.23 | bin9_SPAdes_re-assembly_contigs.fa_assembly.RAST.CDS.364_mRNA and bin9_SPAdes_re-assembly_contigs.fa_assembly.RAST.CDS.364 | -
rxn05537_c0: oligopeptide-transporting ATPase | H2O [cytosol] + ATP [cytosol] + gly-asp-L [extracellular space] => ADP [cytosol] + Phosphate [cytosol] + H+ [cytosol] + gly-asp-L [cytosol] | several | 3.6.3.23 | bin9_SPAdes_re-assembly_contigs.fa_assembly.RAST.CDS.364_mRNA and bin9_SPAdes_re-assembly_contigs.fa_assembly.RAST.CDS.364 | -
rxn05538_c0: Dipeptide transport via ABC system (gly-pro-L) | H2O [cytosol] + ATP [cytosol] + gly-pro-L [extracellular space] => ADP [cytosol] + Phosphate [cytosol] + H+ [cytosol] + gly-pro-L [cytosol] | several | 3.A.1.5.- | bin9_SPAdes_re-assembly_contigs.fa_assembly.RAST.CDS.364_mRNA and bin9_SPAdes_re-assembly_contigs.fa_assembly.RAST.CDS.364 | -
rxn12849_c0: Gly-Leu ABC transporters | H2O [cytosol] + ATP [cytosol] + Gly-Leu [extracellular space] => ADP [cytosol] + Phosphate [cytosol] + H+ [cytosol] + Gly-Leu [cytosol] | several | 3.A.1.5.- | bin9_SPAdes_re-assembly_contigs.fa_assembly.RAST.CDS.364_mRNA and bin9_SPAdes_re-assembly_contigs.fa_assembly.RAST.CDS.364 | -
rxn05223_c0: Biotin ABC transporter | H2O [cytosol] + ATP [cytosol] + BIOT [extracellular space] => ADP [cytosol] + Phosphate [cytosol] + H+ [cytosol] + BIOT [cytosol] | several | - | bin9_SPAdes_re-assembly_contigs.fa_assembly.RAST.CDS.388 and bin9_SPAdes_re-assembly_contigs.fa_assembly.RAST.CDS.388_mRNA | -
rxn05534_c0: Dipeptide transport via ABC system (gly-glu) | H2O [cytosol] + ATP [cytosol] + gly-glu-L [extracellular space] => ADP [cytosol] + Phosphate [cytosol] + H+ [cytosol] + gly-glu-L [cytosol] | several | - | bin9_SPAdes_re-assembly_contigs.fa_assembly.RAST.CDS.364_mRNA and bin9_SPAdes_re-assembly_contigs.fa_assembly.RAST.CDS.364 | -
rxn05540_c0: oligopeptide-transporting ATPase | H2O [cytosol] + ATP [cytosol] + Ala-Gln [extracellular space] => ADP [cytosol] + Phosphate [cytosol] + H+ [cytosol] + Ala-Gln [cytosol] | several | 3.6.3.23 | bin9_SPAdes_re-assembly_contigs.fa_assembly.RAST.CDS.364_mRNA and bin9_SPAdes_re-assembly_contigs.fa_assembly.RAST.CDS.364 | -
rxn05536_c0: Dipeptide transport via ABC system (met-ala) | H2O [cytosol] + ATP [cytosol] + met-L-ala-L [extracellular space] => ADP [cytosol] + Phosphate [cytosol] + H+ [cytosol] + met-L-ala-L [cytosol] | several | 3.A.1.5.- | bin9_SPAdes_re-assembly_contigs.fa_assembly.RAST.CDS.364_mRNA and bin9_SPAdes_re-assembly_contigs.fa_assembly.RAST.CDS.364 | -
rxn05546_c0: Dipeptide transport via ABC system (gly-asn) | H2O [cytosol] + ATP [cytosol] + gly-asn-L [extracellular space] => ADP [cytosol] + Phosphate [cytosol] + H+ [cytosol] + gly-asn-L [cytosol] | several | 3.A.1.5.- | bin9_SPAdes_re-assembly_contigs.fa_assembly.RAST.CDS.364_mRNA and bin9_SPAdes_re-assembly_contigs.fa_assembly.RAST.CDS.364 | -
rxn05543_c0: oligopeptide-transporting ATPase | H2O [cytosol] + ATP [cytosol] + Ala-His [extracellular space] => ADP [cytosol] + Phosphate [cytosol] + H+ [cytosol] + Ala-His [cytosol] | several | 3.6.3.23 | bin9_SPAdes_re-assembly_contigs.fa_assembly.RAST.CDS.364_mRNA and bin9_SPAdes_re-assembly_contigs.fa_assembly.RAST.CDS.364 | -
rxn08234_c0: chloride (Cl-1) transport via diffusion (extracellular to periplasm) | Cl- [extracellular space] <=> Cl- [cytosol] | several | - | bin9_SPAdes_re-assembly_contigs.fa_assembly.RAST.CDS.369_mRNA and bin9_SPAdes_re-assembly_contigs.fa_assembly.RAST.CDS.369 | -
rxn05730_c0: Tetrathionate transport in via proton symport | H+ [extracellular space] + Tetrathionate [extracellular space] <=> H+ [cytosol] + Tetrathionate [cytosol] | several | - | - | -
rxn10471_c0: Methane Transport | Methane [extracellular space] <=> Methane [cytosol] | several | - | - | -
rxn05559_c0: formate transport in via proton symport | Formate [extracellular space] + H+ [extracellular space] <=> Formate [cytosol] + H+ [cytosol] | several | - | - | -
rxn05195_c0: ATP phosphohydrolase (ferric-ion-transporting) | H2O [cytosol] + ATP [cytosol] + fe3 [extracellular space] => ADP [cytosol] + Phosphate [cytosol] + H+ [cytosol] + fe3 [cytosol] | several | 3.6.3.30 | - | -
rxn08350_c0: D-lactate transport via proton symport (periplasm) | H+ [extracellular space] + D-Lactate [extracellular space] <=> H+ [cytosol] + D-Lactate [cytosol] | several | - | - | -
rxn12539_c0: Glutathione transport via proton symport | GSH [extracellular space] + H+ [extracellular space] => GSH [cytosol] + H+ [cytosol] | several | - | - | -
rxn12537_c0: D-Fructose 6-phosphate transport via proton symport | H+ [extracellular space] + D-fructose-6-phosphate [extracellular space] => H+ [cytosol] + D-fructose-6-phosphate [cytosol] | several | - | - | -
rxn05519_c0: chorismate transport in/out via proton symport | H+ [extracellular space] + Chorismate [extracellular space] => H+ [cytosol] + Chorismate [cytosol] | several | - | - | -
rxn05255_c0: folate transport via proton simport | H+ [extracellular space] + Folate [extracellular space] => H+ [cytosol] + Folate [cytosol] | several | - | - | -
rxn05471_c0: GMP transport via proton symport | H+ [extracellular space] + GMP [extracellular space] => H+ [cytosol] + GMP [cytosol] | several | - | - | -
rxn14426_c0: cytochrome oxidase cbb3 (Ubiquinol-8: 2 protons) | cytochrome-cbb-red [cytosol] + 0.5 O2 [cytosol] + 4 H+ [cytosol] => cytochrome-cbb-ox [cytosol] + H2O [cytosol] + 2 H+ [extracellular space] | several | - | - | -
rxn14425_c0: cytochrome oxidase cbb3 (Ubiquinol-8: 2 protons) | Ubiquinol-8 [cytosol] + cytochrome-cbb-ox [cytosol] => 2 H+ [extracellular space] + Ubiquinone-8 [cytosol] + cytochrome-cbb-red [cytosol] | several | - | - | -

Genes: bin9_SPAdes_re-assembly_contigs.fa_assembly.RAST.CDS.1677, bin9_SPAdes_re-assembly_contigs.fa_assembly.RAST.CDS.452, bin9_SPAdes_re-assembly_contigs.fa_assembly.RAST.CDS.269, bin9_SPAdes_re-assembly_contigs.fa_assembly.RAST.CDS.364_mRNA, bin9_SPAdes_re-assembly_contigs.fa_assembly.RAST.CDS.364, bin9_SPAdes_re-assembly_contigs.fa_assembly.RAST.CDS.1474_mRNA, bin9_SPAdes_re-assembly_contigs.fa_assembly.RAST.CDS.1475, bin9_SPAdes_re-assembly_contigs.fa_assembly.RAST.CDS.1474, bin9_SPAdes_re-assembly_contigs.fa_assembly.RAST.CDS.1473, bin9_SPAdes_re-assembly_contigs.fa_assembly.RAST.CDS.1475_mRNA, bin9_SPAdes_re-assembly_contigs.fa_assembly.RAST.CDS.1473_mRNA, bin9_SPAdes_re-assembly_contigs.fa_assembly.RAST.CDS.388, bin9_SPAdes_re-assembly_contigs.fa_assembly.RAST.CDS.388_mRNA, bin9_SPAdes_re-assembly_contigs.fa_assembly.RAST.CDS.369_mRNA, bin9_SPAdes_re-assembly_contigs.fa_assembly.RAST.CDS.369